55565.562 (emmamglass/ProbioticsAndWomensHealth): Pentose and glucuronate interconversions
Organism: Actinomyces graevenitzii
6 reactions and 8 genes.
The model file names no subsystems; reactions are grouped by the subsystem or pathway that their identifiers have in BiGG, VMH, KEGG or MetaCyc, so a group may be only a fragment of its pathway.
The model names genes by KEGG entries, such as mart:BTR34_16285. These are probably homologs, not this organism's own genes.

reaction | equation | compartment | EC | gene rule | PMID
rxn01306_c: 2-Dehydro-3-Deoxy-D-Pentonate Glycolaldehyde-Lyase (Pyruvate-Forming) | 2-Dehydro-3-deoxy-D-xylonate ⇌ Glycolaldehyde + Pyruvate | cytosol | 4.1.2.28 | mart:BTR34_16285 or bbrc:B7019_1471 | -
rxn15219_c: ATP:D-ribulose 5-phosphotransferase | alpha-D-Ribulose + ATP ⇌ ADP + H+ + D-Ribulose5-phosphate | cytosol | 2.7.1.16 | aji:C0Z10_09130 | -
rxn01763_c: ATP:L-ribulose 5-phosphotransferase | L-Ribulose + ATP ⇌ L-ribulose-5-phosphate + ADP + H+ | cytosol | 2.7.1.16 | aji:C0Z10_09130 | -
rxn04082_c: L-ribulose-5-phosphate 4-epimerase | L-ribulose-5-phosphate ⇌ D-Xylulose5-phosphate | cytosol | 5.1.3.4 | avc:NCTC10951_02846 | -
rxn32122_c: Xylulokinase | D-Lyxulose + ATP ⇌ ADP + H+ + D-Xylulose5-phosphate | cytosol | 2.7.1.17 | pad:TIIST44_04730 or cce:Ccel_1006 or pfre:RM25_2197 | -
rxn38117_c: GALU | UTP + Glucose-1-phosphate ⇌ PPi + UDP-glucose | cytosol | 2.7.7.9 | aos:AXE84_11345 | -